One subsystem of Path2Models BMID000000142502, a genome-scale metabolic model of Staphylococcus aureus subsp. aureus (strain ED133): 2 reactions and 1 gene.
The model assigns no subsystems; reactions are grouped by the KEGG pathway of their KEGG reaction, so a group may be only a fragment of its pathway. Arrows are two-way because the pipeline did not curate directions.

- glycocholate + H2O <-> glycine + cholate in the intracellular. Glycocholate amidohydrolase (EC 3.5.1.24), encoded by SAOV_0216. KEGG R05835.
- H2O + Taurocholate <-> taurine + cholate in the intracellular. Taurocholate amidohydrolase (EC 3.5.1.24), encoded by SAOV_0216. KEGG R02797.

Subsystem: Primary bile acid biosynthesis